GFM_TBhypometabat3219_SEED_model (celawson87/reverseEcology): One carbon pool by folate
Organism: an organism or community that the file does not name
4 reactions and 2 genes.
The model file names no subsystems; reactions are grouped by the subsystem or pathway that their identifiers have in BiGG, VMH, KEGG or MetaCyc, so a group may be only a fragment of its pathway.

- NADP + 5-Methyltetrahydrofolate ⇌ H+ + 5-10-Methylenetetrahydrofolate + NADPH in the cytosol_0. 5-methyltetrahydrofolate:NADP+ oxidoreductase (EC 1.7.99.5), encoded by kb|g.234901.CDS.607.
- 5-Methyltetrahydrofolate + NAD ⇌ H+ + NADH + 5-10-Methylenetetrahydrofolate in the cytosol_0. 5-methyltetrahydrofolate:NAD+ oxidoreductase (EC 1.5.1.20), encoded by kb|g.234901.CDS.607.
- NADP + 5-10-Methylenetetrahydrofolate ⇌ 5-10-Methenyltetrahydrofolate + NADPH in the cytosol_0. 5,10-methylenetetrahydrofolate:NADP+ oxidoreductase (EC 1.5.1.5), encoded by kb|g.234901.CDS.609 and kb|g.234901.CDS.609.
- H2O + 5-10-Methenyltetrahydrofolate ⇌ 10-Formyltetrahydrofolate + H+ in the cytosol_0. 5,10-Methenyltetrahydrofolate 5-hydrolase(decyclizing) (EC 3.5.4.9), encoded by kb|g.234901.CDS.609 and kb|g.234901.CDS.609.

Genes: kb|g.234901.CDS.607, kb|g.234901.CDS.609